PKT (anicetdji/metabolic-modelling): Methionine Metabolism
Organism: Escherichia coli str. K-12 substr. MG1655
19 reactions and 21 genes.
The model file names no subsystems; reactions are grouped by the subsystem or pathway that their identifiers have in BiGG, VMH, KEGG or MetaCyc, so a group may be only a fragment of its pathway.

1. Homoserine O-succinyltransferase, EC 2.3.1.46
   L-Homoserine + Succinyl-CoA -> Coenzyme A + O-Succinyl-L-homoserine  (cytosol)
   Genes: metA

2. O-succinylhomoserine lyase (L-cysteine), EC 2.5.1.48
   L-Cysteine + O-Succinyl-L-homoserine -> L-Cystathionine + H+ + Succinate  (cytosol)
   Genes: metB

3. Cystathionine b-lyase, EC 4.4.1.8
   L-Cystathionine + H2O -> L-Homocysteine + Ammonium + Pyruvate  (cytosol)
   Genes: metC or malY

4. Homocysteine S-methyltransferase, EC 2.1.1, 2.1.1.10
   S-Adenosyl-L-methionine + L-Homocysteine -> S-Adenosyl-L-homocysteine + H+ + L-Methionine  (cytosol)
   Genes: mmuM

5. S-adenosylhomocysteine nucleosidase, EC 3.2.2.9
   S-Adenosyl-L-homocysteine + H2O -> Adenine + S-Ribosyl-L-homocysteine  (cytosol)
   Genes: mtn

6. S-ribosylhomocysteine cleavage enzyme, EC 4.4.1.21
   S-Ribosyl-L-homocysteine -> 4,5-dihydroxy-2,3-pentanedione + L-Homocysteine  (cytosol)
   Genes: luxS

7. Autoinducer-2 kinase
   ATP + 4,5-dihydroxy-2,3-pentanedione -> ADP + (4S)-4-hydroxy-5-phosphonooxypentane-2,3-dione + H+  (cytosol)
   Genes: lsrK

8. Phospho-AI-2 isomerase
   (4S)-4-hydroxy-5-phosphonooxypentane-2,3-dione -> 3-hydroxy-5-phosphonooxypentane-2,4-dione  (cytosol)
   Genes: lsrG

9. 3-hydroxy-2,4-pentadione 5-phosphate thiolase
   Coenzyme A + 3-hydroxy-5-phosphonooxypentane-2,4-dione -> Acetyl-CoA + Dihydroxyacetone phosphate  (cytosol)
   Genes: lsrF

10. L-amino acid N-acyltransferase
   Acetyl-CoA + L-Methionine <-> N-Acetylmethionine + Coenzyme A + H+  (cytosol)
   Genes: mnaT or yhhY

11. 4,5-dihydroxy-2,3-pentanedione cyclization (spontaneous)
   4,5-dihydroxy-2,3-pentanedione -> (2R,4S)-2-methyl-2,4-dihydroxydihydrofuran-3-one  (cytosol)
   Genes: none (spontaneous)

12. (2R,4S)-2-methyl-2,3,3,4-tetrahydroxytetrahydrofuran synthesis (spontaneous)
   H2O + (2R,4S)-2-methyl-2,4-dihydroxydihydrofuran-3-one -> (2R,4S)-2-methyl-2,3,3,4-tetrahydroxytetrahydrofuran  (cytosol)
   Genes: none (spontaneous)

13. Homocysteine Methyltransferase, EC 2.1.1.10
   L-Homocysteine + S-Methyl-L-methionine -> H+ + 2 L-Methionine  (cytosol)
   Genes: mmuM

14. Methionine adenosyltransferase, EC 2.5.1.6
   ATP + H2O + L-Methionine -> S-Adenosyl-L-methionine + Phosphate + Diphosphate  (cytosol)
   Genes: metK

15. Methionine oxidation (spontaneous)
   Hydrogen peroxide + L-Methionine -> H2O + L-Methionine Sulfoxide  (cytosol)
   Genes: none (spontaneous)

16. L-methionine-S-oxide reductase, EC 1.8.4.13, 1.8.4.14
   L-Methionine Sulfoxide + Reduced thioredoxin -> H2O + L-Methionine + Oxidized thioredoxin  (cytosol)
   Genes: (trxC and msrA) or (trxA and msrA) or (bisC and trxC) or (bisC and trxA)

17. Methionine oxidation 2 (spontaneous)
   Hydrogen peroxide + L-Methionine -> H2O + L-methionine-R-sulfoxide  (cytosol)
   Genes: none (spontaneous)

18. L-methionine-R-sulfoxide reductase, EC 1.8.4.14
   L-methionine-R-sulfoxide + Reduced thioredoxin -> H2O + L-Methionine + Oxidized thioredoxin  (cytosol)
   Genes: (trxC and msrB) or (trxA and msrB) or (msrC and trxA) or (msrC and trxC)

19. Methionine synthase, EC 2.1.1.13
   5-Methyltetrahydrofolate + L-Homocysteine -> H+ + L-Methionine + 5,6,7,8-Tetrahydrofolate  (cytosol)
   Genes: metH or metE